Aminosugar metabolism in Lactobacillus reuteri SD2112 ATCC 55730
Subsystem of AGORA2 Lactobacillus reuteri SD2112 ATCC 55730, a genome-scale metabolic model of Lactobacillus reuteri SD2112 ATCC 55730, version 2.01. It holds 9 reactions and 11 genes.
Reactions are grouped by the subsystem they have in other AGORA2 strains.

1. UDP-N-Acetylglucosamine Diphosphorylase, EC 2.7.7.23
   N-Acetyl-D-glucosamine 1-phosphate + H+ + UTP -> Diphosphate + UDP-N-acetyl-alpha-D-glucosamine(2-)  (cytoplasm)
   Genes: 491077.3.1216_5_4.peg
   MetaNetX MNXR105033

2. UDP-N-acetylglucosamine 2-epimerase, EC 5.1.3.14
   UDP-N-acetyl-alpha-D-glucosamine(2-) <-> UDP-N-acetyl-D-mannosamine  (cytoplasm)
   Genes: 491077.3.peg.483 or 491077.3.peg.980
   MetaNetX MNXR55976

3. beta-1,4-N-acetylmannosaminyltransferase, EC 2.4.1.187
   UDP-N-acetyl-D-mannosamine + Undecaprenyl diphospho N-acetyl-glucosamine <-> N-Acetyl-beta-D-mannosaminyl-1,4-N-acetyl-D- glucosaminyldiphosphoundecaprenol + H+ + UDP  (cytoplasm)
   MetaNetX MNXR71097

4. UDP-N-acetyl-D-glucosamine 2-epimerase (Hydrolysis), EC 3.2.1.183, 5.1.3.14, 5.1.3.7
   H2O + UDP-N-acetyl-alpha-D-glucosamine(2-) <-> N-acetyl-D-mannosamine + H+ + UDP  (cytoplasm)
   Genes: 491077.3.peg.483 or 491077.3.peg.980
   KEGG R00414; MetaNetX MNXR105025

5. UDP-N-Acetylglucosamine 4-Epimerase, EC 5.1.3.7
   UDP-N-acetyl-alpha-D-glucosamine(2-) <-> UDP-N-acetyl-D-galactosamine(2-)  (cytoplasm)
   Genes: 491077.3.peg.1007 or 491077.3.peg.1631
   MetaNetX MNXR55978

6. UDP-N-acetylglucosamine 1-carboxyvinyltransferase (EC 2.5.1.7)
   Phosphoenolpyruvate + UDP-N-acetyl-alpha-D-glucosamine(2-) <-> phosphate + UDP-N-acetyl-3-O-(1-carboxyvinyl)-D-glucosamine  (cytoplasm)
   Genes: 491077.3.peg.1084 or 491077.3.peg.936
   MetaNetX MNXR55980

7. UDPgalactopyranose mutase, EC 5.4.99.9
   UDP-D-galactose(2-) -> UDP-D-galacto-1,4-furanose  (cytoplasm)
   Genes: 491077.3.peg.1969 or 491077.3.peg.694
   MetaNetX MNXR55999

8. Glucosamine-6-Phosphate Deaminase, EC 3.5.99.6
   D-Glucosamine 6-phosphate + H2O -> D-Fructose 6-phosphate + Ammonium  (cytoplasm)
   Genes: 491077.3.peg.1846
   Rhea 12175; KEGG R00765; MetaNetX MNXR99905

9. Glutamine-Fructose-6-Phosphate Transaminase, EC 2.6.1.16
   D-Fructose 6-phosphate + L-glutamine -> D-Glucosamine 6-phosphate + L-glutamate  (cytoplasm)
   Genes: 491077.3.881.peg
   MetaNetX MNXR100107